AGORA2 Enterococcus faecium E6012: Pyrimidine synthesis
Organism: Enterococcus faecium E6012
22 reactions and 16 genes.

1. Carbamoyl-Phosphate Synthase (Glutamine-Hydrolysing), EC 6.3.5.5
   2 ATP + L-glutamine + Water + Bicarbonate => 2 ADP + Carbamoyl phosphate + L-glutamate + 2 proton + hydrogenphosphate  (cytosol)
   Genes: 1138935.3.1099_1.peg or 1138935.3.1100_4.peg
   Rhea 18636; KEGG R00575; MetaNetX MNXR96485

2. aspartate carbamoyltransferase, EC 2.1.3.2
   L-aspartate + Carbamoyl phosphate => N-Carbamoyl-L-aspartate + proton + hydrogenphosphate  (cytosol)
   Genes: 1138935.3.1102_5.peg
   Rhea 20016; KEGG R01397; MetaNetX MNXR96080

3. Dihydroorotase, EC 3.5.2.3
   (S)-dihydroorotate + Water <=> N-Carbamoyl-L-aspartate + proton  (cytosol)
   Genes: 1138935.3.1101_6.peg
   Rhea 24299; KEGG R01993; MetaNetX MNXR97428

4. CTP Synthase (Glutamine), EC 6.3.4.2
   ATP + L-glutamine + Water + UTP => ADP + CTP + L-glutamate + 2 proton + hydrogenphosphate  (cytosol)
   Genes: 1138935.3.254_19.peg
   Rhea 26429; KEGG R00573; MetaNetX MNXR96945

5. Fumarate dependent DHORD, EC 1.3.98.1
   (S)-dihydroorotate + Fumarate => Orotate + Succinate  (cytosol)
   Genes: 1138935.3.1025_9.peg

6. Orotidine-5-phosphate pyrophosphate phosphoribosyltransferase, EC 2.4.2.10
   Orotate + 5-Phospho-alpha-D-ribose 1-diphosphate => Orotidine 5-phosphate + Diphosphate  (cytosol)
   Genes: 1138935.3.1095_13.peg
   MetaNetX MNXR69599

7. Orotidine-5-Phosphate Decarboxylase, EC 4.1.1.23
   proton + Orotidine 5-phosphate => Carbon dioxide + UMP  (cytosol)
   Genes: 1138935.3.1096_14.peg
   Rhea 11599; KEGG R00965; MetaNetX MNXR102190

8. Uridine Kinase (ATP:Uridine), EC 2.7.1.213, 2.7.1.48
   ATP + Uridine => ADP + proton + UMP  (cytosol)
   Genes: OMA_RS15900
   KEGG R00964; MetaNetX MNXR105162

9. cytidine kinase (dCTP:Cytidine), EC 2.7.1.48
   Cytidine + dCTP => CMP + dCDP + proton  (cytosol)
   Genes: OMA_RS15900
   MetaNetX MNXR73903

10. cytidine kinase (dUTP:Cytidine), EC 2.7.1.48
   Cytidine + dUTP => CMP + dUDP + proton  (cytosol)
   Genes: OMA_RS15900
   MetaNetX MNXR73904

11. cytidine kinase (dATP:Cytidine), EC 2.7.1.48
   Cytidine + dATP => CMP + dADP + proton  (cytosol)
   Genes: OMA_RS15900
   MetaNetX MNXR59265

12. cytidine kinase (dGTP:Cytidine), EC 2.7.1.48
   Cytidine + dGTP => CMP + dGDP + proton  (cytosol)
   Genes: OMA_RS15900
   MetaNetX MNXR73843

13. cytidine kinase (dTTP:Cytidine), EC 2.7.1.48
   Cytidine + dTTP => CMP + dTDP + proton  (cytosol)
   Genes: OMA_RS15900
   MetaNetX MNXR73844

14. uridine kinase (GTP:Uridine), EC 2.7.1.48
   GTP + Uridine => GDP + proton + UMP  (cytosol)
   Genes: OMA_RS15900
   KEGG R00968; MetaNetX MNXR105163

15. uridine kinase (ITP:Uridine), EC 2.7.1.48
   ITP(3-) + Uridine => proton + IDP(3-) + UMP  (cytosol)
   Genes: OMA_RS15900
   KEGG R00970; MetaNetX MNXR105164

16. uridine kinase (UTP:Uridine), EC 2.7.1.48
   Uridine + UTP => proton + UDP + UMP  (cytosol)
   Genes: OMA_RS15900
   MetaNetX MNXR73712

17. uridine kinase (dCTP:Uridine), EC 2.7.1.48
   dCTP + Uridine => dCDP + proton + UMP  (cytosol)
   Genes: OMA_RS15900
   MetaNetX MNXR73895

18. uridine kinase (dUTP:Uridine), EC 2.7.1.48
   dUTP + Uridine => dUDP + proton + UMP  (cytosol)
   Genes: OMA_RS15900
   MetaNetX MNXR73896

19. uridine kinase (dATP:Uridine), EC 2.7.1.48
   dATP + Uridine => dADP + proton + UMP  (cytosol)
   Genes: OMA_RS15900
   MetaNetX MNXR59266

20. uridine kinase (dGTP:Uridine), EC 2.7.1.48
   dGTP + Uridine => dGDP + proton + UMP  (cytosol)
   Genes: OMA_RS15900
   MetaNetX MNXR73814

21. uridine kinase (dTTP:Uridine), EC 2.7.1.48
   dTTP + Uridine => dTDP + proton + UMP  (cytosol)
   Genes: OMA_RS15900
   MetaNetX MNXR73845

22. yUMP synthetase, EC 4.2.1.70
   alpha-D-Ribose 5-phosphate + uracil <=> Water + Pseudouridine 5-phosphate  (cytosol)
   Genes: (OMA_RS10535 and (OMA_RS16330 or OMA_RS15530)) or unknown genes and (OMA_RS15890 or OMA_RS21040) and unknown gene and OMA_RS14225 and OMA_RS12995)
   MetaNetX MNXR70083